EMBL GEMs Intestinibacter bartlettii DSM 16795: Alternate Carbon Metabolism
Organism: Intestinibacter bartlettii DSM 16795
71 reactions and 51 genes.
The model file names no subsystems; reactions are grouped by the subsystem or pathway that their identifiers have in BiGG, VMH, KEGG or MetaCyc, so a group may be only a fragment of its pathway.

1. S-Propane-1,2-diol facilitated transport
   (S)-Propane-1,2-diol [extracellular space] <-> (S)-Propane-1,2-diol [cytosol]

2. Lacaldehyde reductase (S-propane-1,2-diol forming), EC 1.1.1.77
   H+ + L-Lactaldehyde + NADH <-> (S)-Propane-1,2-diol + NAD+  (cytosol)
   Genes: NQ514_RS10220 [WP_007287773_1]

3. 2hh24dd hydratase
   H2O + 2-Hydroxyhepta-2-4-dienedioate -> 2,4-Dihydroxyhept-2-enedioate  (cytosol)
   Genes: NQ514_RS13430 [WP_007286432_1]

4. 2,4-dihydroxyhept-2-ene-1,7-dioic acid aldolase, EC 4.1.2.52
   2,4-Dihydroxyhept-2-enedioate -> Pyruvate + Succinic semialdehyde  (cytosol)

5. 5-dehydro-D-gluconate reductase, EC 1.1.1.69
   5-Dehydro-D-gluconate + H+ + NADPH <-> D-Gluconate + NADP+  (cytosol)
   Genes: NQ514_RS03540 [WP_022071826_1]

6. Gluconokinase, EC 2.7.1.12
   ATP + D-Gluconate -> 6-Phospho-D-gluconate + ADP + H+  (cytosol)
   Genes: NQ514_RS02665 [WP_007285759_1]

7. Arbutin 6-phosphate glucohydrolase, EC 3.2.1.86
   Arbutin 6-phosphate + H2O -> D-Glucose 6-phosphate + Hydroquinone  (cytosol)
   Genes: NQ514_RS03580 [WP_007285525_1]

8. Phosphoglucomutase, EC 5.4.2.5
   D-Glucose 1-phosphate <-> D-Glucose 6-phosphate  (cytosol)
   Genes: gpmI [WP_007285548_1] or glmM [WP_007285883_1] or WP_007285998.1

9. Alcohol dehydrogenase (glycerol), EC 1.1.1.72
   D-Glyceraldehyde + H+ + NADH <-> Glycerol + NAD+  (cytosol)
   Genes: NQ514_RS09355 [WP_007286699_1]

10. Glycerol dehydrogenase, EC 1.1.1.6
   Glycerol + NAD+ -> Dihydroxyacetone + H+ + NADH  (cytosol)
   Genes: NQ514_RS04480 [WP_007286110_1]

11. Glycerol kinase, EC 2.7.1.30
   ATP + Glycerol -> ADP + Glycerol 3-phosphate + H+  (cytosol)
   Genes: glpK [WP_039905690_1]

12. Glycerol-3-phosphate dehydrogenase (NADP), EC 1.1.1.94
   Glycerol 3-phosphate + NADP+ <-> Dihydroxyacetone phosphate + H+ + NADPH  (cytosol)
   Genes: NQ514_RS10675 [WP_039906544_1]

13. Tagatose-bisphosphate aldolase, EC 4.1.2.40
   D-Tagatose 1,6-biphosphate <-> Dihydroxyacetone phosphate + Glyceraldehyde 3-phosphate  (cytosol)

14. Glycerol-3-phosphatase, EC 3.1.3.21
   Glycerol 3-phosphate + H2O -> Glycerol + Phosphate  (cytosol)
   Genes: WP_007286431.1

15. Alcohol dehydrogenase (butanol), EC 1.1.1, 1.1.1.-
   NAD+ + Butanol <-> Butanal + H+ + NADH  (cytosol)
   Genes: NQ514_RS09355 [WP_007286699_1] or adhE [WP_078687971_1]

16. N-acetyl-D-mannosamine kinase, EC 2.7.1.60
   N-Acetyl-D-mannosamine + ATP -> N-Acetyl-D-mannosamine 6-phosphate + ADP + H+  (cytosol)
   Genes: hprK [WP_007285414_1]

17. N-acetylmannosamine 6-phosphate epimerase, EC 5.1.3.9
   N-Acetyl-D-mannosamine 6-phosphate <-> N-Acetyl-D-glucosamine 6-phosphate  (cytosol)

18. N-acetylglucosamine-6-phosphate deacetylase, EC 3.5.1.25
   N-Acetyl-D-glucosamine 6-phosphate + H2O -> Acetate + D-Glucosamine 6-phosphate  (cytosol)
   Genes: NQ514_RS02235 [WP_039905393_1]

19. L-fucose isomerase, EC 5.3.1.3
   D Arabinose <-> D-Ribulose  (cytosol)
   Genes: mutS [WP_007286807_1]

20. 6-phospho-beta-glucosidase
   H2O + 6pgg c -> D-Glucose 6-phosphate + D-Glucose  (cytosol)
   Genes: NQ514_RS03580 [WP_007285525_1]

21. Cytidine hydrolase, EC 3.2.2.8
   Cytidine + H2O -> Cytosine + D-Ribose  (cytosol)

22. Ribokinase, EC 2.7.1.15
   ATP + D-Ribose -> ADP + H+ + Alpha-D-Ribose 5-phosphate  (cytosol)
   Genes: NQ514_RS08890 [WP_007286795_1] or rbsK [WP_022070825_1]

23. Phosphopentomutase, EC 5.4.2, 5.4.2.2, 5.4.2.7
   Alpha-D-Ribose 1-phosphate <-> Alpha-D-Ribose 5-phosphate  (cytosol)
   Genes: deoB [WP_007285795_1]

24. Ribose 5-phosphate phosphatase
   H2O + Alpha-D-Ribose 5-phosphate -> Phosphate + D-Ribose  (cytosol)
   Genes: WP_007286431.1

25. Deoxyribokinase, EC 2.7.1.15
   ATP + Deoxyribose -> 2-Deoxy-D-ribose 5-phosphate + ADP + H+  (cytosol)
   Genes: NQ514_RS08890 [WP_007286795_1] or rbsK [WP_022070825_1]

26. Deoxyribose-phosphate aldolase, EC 4.1.2.4
   2-Deoxy-D-ribose 5-phosphate -> Acetaldehyde + Glyceraldehyde 3-phosphate  (cytosol)
   Genes: deoC [WP_007285794_1]

27. Aldehyde dehydrogenase (acetaldehyde, NAD), EC 1.2.1.5
   Acetaldehyde + H2O + NAD+ -> Acetate + 2 H+ + NADH  (cytosol)
   Genes: NQ514_RS10220 [WP_007287773_1]

28. Phosphopentomutase 2 (deoxyribose), EC 5.4.2.7
   2-Deoxy-D-ribose 1-phosphate <-> 2-Deoxy-D-ribose 5-phosphate  (cytosol)
   Genes: deoB [WP_007285795_1]

29. Fatty acid oxidation (Butanoyl-CoA )
   Butanoyl-CoA + FAD + H2O + NAD+ -> Acetoacetyl-CoA + FADH2 + H+ + NADH  (cytosol)

30. Beta-fructofuranosidase, EC 3.2.1.26
   H2O + Sucrose 6-phosphate -> D-Fructose + D-Glucose 6-phosphate  (cytosol)
   Genes: NQ514_RS07810 [WP_007287038_1] or NQ514_RS01810 [WP_022070640_1]

31. Hexokinase (D-fructose:ATP), EC 2.7.1.4
   ATP + D-Fructose -> ADP + D-Fructose 6-phosphate + H+  (cytosol)
   Genes: NQ514_RS07815 [WP_007287037_1] or NQ514_RS01815 [WP_039905125_1]

32. D-fructose 6-phosphate phosphatase
   D-Fructose 6-phosphate + H2O -> D-Fructose + Phosphate  (cytosol)
   Genes: WP_007286431.1

33. Mannitol-1-phosphate 5-dehydrogenase, EC 1.1.1.17
   D-Mannitol 1-phosphate + NAD+ <-> D-Fructose 6-phosphate + H+ + NADH  (cytosol)
   Genes: NQ514_RS02080 [WP_007285878_1]

34. Mannose-6-phosphate isomerase, EC 5.3.1.8
   D-Mannose 6-phosphate <-> D-Fructose 6-phosphate  (cytosol)
   Genes: NQ514_RS02625 [WP_007285767_1]

35. Fructose-1-phosphate kinase, EC 2.7.1.56
   ATP + D-Fructose 1-phosphate -> ADP + D-Fructose 1,6-bisphosphate + H+  (cytosol)
   Genes: pfkB [WP_007287721_1]

36. L-galactonate oxidoreductase, EC 1.1.1.
   L-Galactonate + NAD+ -> H+ + NADH + D-Tagaturonate  (cytosol)

37. Glucuronate isomerase (D-galacturonate), EC 5.3.1.12
   D-Galacturonate <-> D-Tagaturonate  (cytosol)
   Genes: uxaC [WP_007285520_1]

38. A-galactosidase (melibiose), EC 3.2.1.22
   H2O + Melibiose -> D-Galactose + D-Glucose  (cytosol)
   Genes: NQ514_RS11120 [WP_039906432_1]

39. Galactokinase, EC 2.7.1.6
   ATP + D-Galactose <-> ADP + Alpha-D-Galactose 1-phosphate + H+  (cytosol)

40. Glucuronate isomerase (D-glucuronate), EC 5.3.1.12
   D-Glucuronate <-> D-Fructuronate  (cytosol)
   Genes: uxaC [WP_007285520_1]

41. Mannonate oxidoreductase, EC 1.1.1.57
   D-Mannonate + NAD+ <-> D-Fructuronate + H+ + NADH  (cytosol)

42. Ketoinositol reductase
   Myo-Inositol + NADP+ <-> H+ + NADPH + 2-Inosose  (cytosol)

43. B-galactosidase, EC 3.2.1.23
   H2O + Lactose -> D-Galactose + D-Glucose  (cytosol)
   Genes: NQ514_RS01825 [WP_007285332_1]

44. B-galactosidase, EC 3.2.1.23
   H2O + Lactose -> D-Galactose + D-Glucose  (periplasm)
   Genes: NQ514_RS01825 [WP_007285332_1]

45. Lactaldehyde dehydrogenase, EC 1.2.1.22
   H2O + L-Lactaldehyde + NAD+ -> 2 H+ + L-Lactate + NADH  (cytosol)
   Genes: adhE [WP_078687971_1]

46. D-mannonate hydrolyase, EC 4.2.1.8
   D-Mannonate -> 2-Dehydro-3-deoxy-D-gluconate + H2O  (cytosol)
   Genes: uxuA [WP_007285516_1]

47. 2-dehydro-3-deoxygluconokinase, EC 2.7.1.45
   2-Dehydro-3-deoxy-D-gluconate + ATP -> 2-Dehydro-3-deoxy-D-gluconate 6-phosphate + ADP + H+  (cytosol)
   Genes: NQ514_RS03565 [WP_039905229_1]

48. 2-Oxobutanoate formate lyase, EC 2.3.1.54
   2-Oxobutanoate + CoA -> Formate + Propanoyl-CoA  (cytosol)
   Genes: (pflB [WP_007286335_1] and pflA [WP_007286336_1]) or (NQ514_RS11310 [WP_007287519_1] and NQ514_RS09795 [WP_007287680_1])

49. Pyruvate synthase
   2-Oxobutanoate + CoA + Ferredoxin (oxidized form 4:2) <-> CO2 + H+ + Propanoyl-CoA + Ferredoxin (reduced form 4:2)  (cytosol)
   Genes: NQ514_RS12730 [WP_007286289_1] and NQ514_RS12735 [WP_007286290_1] and vorB [WP_007286291_1] and NQ514_RS12745 [WP_007286292_1]

50. 4-methyl-2-oxopentaoate dehydrogenase (ferredoxin)
   4-Methyl-2-oxopentanoate + CoA + Ferredoxin (oxidized form 4:2) <-> CO2 + H+ + Isovaleryl-CoA + Ferredoxin (reduced form 4:2)  (cytosol)
   Genes: NQ514_RS12730 [WP_007286289_1] and NQ514_RS12735 [WP_007286290_1] and vorB [WP_007286291_1] and NQ514_RS12745 [WP_007286292_1]

51. 3-methyl-2-oxobutanoate dehydrogenase (ferredoxin)
   3-Methyl-2-oxobutanoate + CoA + Ferredoxin (oxidized form 4:2) <-> CO2 + H+ + Isobutyryl-CoA + Ferredoxin (reduced form 4:2)  (cytosol)
   Genes: NQ514_RS12730 [WP_007286289_1] and NQ514_RS12735 [WP_007286290_1] and vorB [WP_007286291_1] and NQ514_RS12745 [WP_007286292_1]

52. 3-methyl-2-oxopentanoate dehydrogenase (ferredoxin)
   (S)-3-Methyl-2-oxopentanoate + CoA + Ferredoxin (oxidized form 4:2) <-> CO2 + H+ + 2-Methylbutanoyl-CoA + Ferredoxin (reduced form 4:2)  (cytosol)
   Genes: NQ514_RS12730 [WP_007286289_1] and NQ514_RS12735 [WP_007286290_1] and vorB [WP_007286291_1] and NQ514_RS12745 [WP_007286292_1]

53. Phosphate acetyltransferase, EC 2.3.1.8
   Phosphate + Propanoyl-CoA -> CoA + Propanoyl phosphate  (cytosol)

54. Propionate kinase, EC 2.7.2.15
   ADP + Propanoyl phosphate <-> ATP + Propionate (n-C3:0)  (cytosol)
   Genes: NQ514_RS06225 [WP_007287363_1]

55. Acetate-CoA ligase (ADP-forming), EC 6.2.1.13
   ATP + CoA + Propionate (n-C3:0) -> ADP + Phosphate + Propanoyl-CoA  (cytosol)

56. Phenylacetate-CoA ligase, EC 6.2.1.30
   ATP + CoA + Phenylacetic acid -> AMP + Phenylacetyl-CoA + Diphosphate  (cytosol)

57. Phosphofructokinase, EC 2.7.1.56
   ATP + D-Tagatose 6-phosphate -> ADP + H+ + D-Tagatose 1,6-biphosphate  (cytosol)
   Genes: pfkA [WP_007285449_1]

58. Phosphoglycolate phosphatase, EC 3.1.3.18
   2-Phosphoglycolate + H2O -> Glycolate + Phosphate  (cytosol)
   Genes: NQ514_RS01440 [WP_007285253_1] or WP_007285977.1 or WP_007285998.1 or NQ514_RS11585 [WP_007287462_1] or NQ514_RS11445 [WP_007287492_1]

59. Phosphomannomutase, EC 5.4.2.8
   D-Mannose 1-phosphate <-> D-Mannose 6-phosphate  (cytosol)
   Genes: NQ514_RS09075 [WP_039905999_1]

60. Mannose 6-phosphate phosphatase
   H2O + D-Mannose 6-phosphate -> D-Mannose + Phosphate  (cytosol)
   Genes: WP_007286431.1

61. Sucrose hydrolyzing enzyme, EC 3.2.1.48
   H2O + Sucrose -> D-Fructose + D-Glucose  (cytosol)
   Genes: NQ514_RS07810 [WP_007287038_1] or NQ514_RS01810 [WP_022070640_1]

62. UDPglucose 4-epimerase, EC 5.1.3.2
   UDPglucose <-> UDPgalactose  (cytosol)
   Genes: NQ514_RS11925 [WP_007287391_1] or galE [WP_007287440_1]

63. Amylomaltase (maltotriose), EC 2.4.1.25
   Maltose + Maltotriose -> D-Glucose + Maltotetraose  (cytosol)
   Genes: malQ [WP_007287576_1]

64. Amylomaltase (maltotetraose), EC 2.4.1.25
   Maltose + Maltotetraose -> D-Glucose + Maltopentaose  (cytosol)
   Genes: malQ [WP_007287576_1]

65. Amylomaltase (maltopentaose), EC 2.4.1.25
   Maltose + Maltopentaose -> D-Glucose + Maltohexaose  (cytosol)
   Genes: malQ [WP_007287576_1]

66. Amylomaltase (maltohexaose), EC 2.4.1.25
   Maltose + Maltohexaose -> D-Glucose + Maltoheptaose  (cytosol)
   Genes: malQ [WP_007287576_1]

67. Maltodextrin glucosidase (maltoheptaose), EC 3.2.1.20
   H2O + Maltoheptaose -> D-Glucose + Maltohexaose  (cytosol)
   Genes: NQ514_RS11120 [WP_039906432_1]

68. Maltodextrin glucosidase (maltohexaose), EC 3.2.1.20
   H2O + Maltohexaose -> D-Glucose + Maltopentaose  (cytosol)
   Genes: NQ514_RS11120 [WP_039906432_1]

69. Maltodextrin glucosidase (maltopentaose), EC 3.2.1.74
   H2O + Maltopentaose -> D-Glucose + Maltotetraose  (cytosol)
   Genes: NQ514_RS11120 [WP_039906432_1]

70. Maltodextrin glucosidase (maltotetraose)
   H2O + Maltotetraose -> D-Glucose + Maltotriose  (cytosol)
   Genes: NQ514_RS11120 [WP_039906432_1]

71. Maltodextrin glucosidase (maltotriose), EC 3.2.1.20
   H2O + Maltotriose -> D-Glucose + Maltose  (cytosol)
   Genes: NQ514_RS11120 [WP_039906432_1]

Genes: NQ514_RS13430, NQ514_RS03540, NQ514_RS03580, NQ514_RS02235, NQ514_RS09355, adhE, NQ514_RS10220, malQ, hprK, mutS, NQ514_RS03565, NQ514_RS08890, rbsK, deoC, WP_007286431.1, NQ514_RS07810, NQ514_RS01810, pfkB, NQ514_RS10675, NQ514_RS11120, NQ514_RS04480, glpK, NQ514_RS02665, uxaC, NQ514_RS07815, NQ514_RS01815, NQ514_RS01825, NQ514_RS02080, NQ514_RS02625, uxuA, pflB, pflA, NQ514_RS11310, NQ514_RS09795, pfkA, NQ514_RS01440, WP_007285977.1, WP_007285998.1, NQ514_RS11585, NQ514_RS11445, gpmI, glmM, NQ514_RS09075, NQ514_RS12730, NQ514_RS12735, vorB, NQ514_RS12745, NQ514_RS06225, deoB, NQ514_RS11925, galE